# Lysine degradation - Acinetobacter baumannii BJAB0868
KEGG pathway abaj00310
Organism: Acinetobacter baumannii BJAB0868 (Prokaryotes > Bacteria > other Gammaproteobacteria > Acinetobacter)
Derived from the reference map by orthology, which does not show that the pathway is active here.
Only part of this genome's gene assignments is listed here.
Class: Metabolism > Amino acid metabolism

## Reactions
- 5-Oxopentanoate <=> Glutarate. 5-Oxopentanoate + NAD+ + H2O <=> Glutarate + NADH + H+ (R02401, EC 1.2.1.20). Catalysed by succinate-semialdehyde dehydrogenase / glutarate-semialdehyde dehydrogenase: BJAB0868_00866, BJAB0868_01483, BJAB0868_03523.
- Glutaryl-CoA => Crotonoyl-CoA. Glutaryl-CoA + Electron-transferring flavoprotein <=> Crotonoyl-CoA + Reduced electron-transferring flavoprotein + CO2 (R02488, EC 1.3.8.6). Catalysed by glutaryl-CoA dehydrogenase: BJAB0868_00719.
- Crotonoyl-CoA => (S)-3-Hydroxybutanoyl-CoA. (S)-3-Hydroxybutanoyl-CoA <=> Crotonoyl-CoA + H2O (R03026, EC 4.2.1.17). Catalysed by enoyl-CoA hydratase: BJAB0868_00149, BJAB0868_01455, BJAB0868_01507; 3-hydroxyacyl-CoA dehydrogenase / enoyl-CoA hydratase / 3-hydroxybutyryl-CoA epimerase: BJAB0868_03148; 3-hydroxyacyl-CoA dehydrogenase / enoyl-CoA hydratase / 3-hydroxybutyryl-CoA epimerase / enoyl-CoA isomerase: BJAB0868_00369.
- (S)-3-Hydroxybutanoyl-CoA <=> Acetoacetyl-CoA. (S)-3-Hydroxybutanoyl-CoA + NAD+ <=> Acetoacetyl-CoA + NADH + H+ (R01975, EC 1.1.1.35). Catalysed by 3-hydroxyacyl-CoA dehydrogenase / enoyl-CoA hydratase / 3-hydroxybutyryl-CoA epimerase: BJAB0868_03148; 3-hydroxyacyl-CoA dehydrogenase / enoyl-CoA hydratase / 3-hydroxybutyryl-CoA epimerase / enoyl-CoA isomerase: BJAB0868_00369.
- Acetoacetyl-CoA => Acetyl-CoA. 2 Acetyl-CoA <=> CoA + Acetoacetyl-CoA (R00238, EC 2.3.1.9). Catalysed by acetyl-CoA C-acetyltransferase: BJAB0868_01890, BJAB0868_02294, BJAB0868_03137, BJAB0868_03147.
- L-Lysine <=> D-Lysine (R00460, EC 5.1.1.10). Catalysed by amino-acid racemase: BJAB0868_02443.
- [Dihydrolipoyllysine-residue succinyltransferase] S-glutaryldihydrolipoyllysine => Glutaryl-CoA. Glutaryl-CoA + Enzyme N6-(dihydrolipoyl)lysine <=> CoA + [Dihydrolipoyllysine-residue succinyltransferase] S-glutaryldihydrolipoyllysine (R02571, EC 2.3.1.61). Catalysed by 2-oxoglutarate dehydrogenase E2 component (dihydrolipoamide succinyltransferase): BJAB0868_02922.
- Enzyme N6-(dihydrolipoyl)lysine => Enzyme N6-(lipoyl)lysine. Enzyme N6-(dihydrolipoyl)lysine + NAD+ <=> Enzyme N6-(lipoyl)lysine + NADH + H+ (R07618, EC 1.8.1.4). Catalysed by dihydrolipoyl dehydrogenase: BJAB0868_01861, BJAB0868_02921, BJAB0868_03228.
- 4-Trimethylammoniobutanal => 4-Trimethylammoniobutanoate. 4-Trimethylammoniobutanal + NAD+ + H2O <=> 4-Trimethylammoniobutanoate + NADH + H+ (R03283, EC 1.2.1.3). Catalysed by aldehyde dehydrogenase (NAD+): BJAB0868_02649.
